One subsystem of Clostridium sp. 7_2_43FAA (cgj-tang/MAMBO_MCMC_run), a genome-scale metabolic model of Clostridium sp.: 21 reactions and 29 genes.
The model file names no subsystems; reactions are grouped by the subsystem or pathway that their identifiers have in BiGG, VMH, KEGG or MetaCyc, so a group may be only a fragment of its pathway.

- 4-Aminobutanal + H2O + NAD+ → 4-Aminobutanoate + 2 H+ + NADH in the cytosol. Aminobutyraldehyde dehydrogenase (EC 1.2.1.19), encoded by 0000000.0.peg.942.
- N(2)-acetyl-L-ornithine + 2-Oxoglutarate ⇌ 2-acetamido-5-oxopentanoate + L-glutamate(1-) in the cytosol. acetylornithine transaminase (EC 2.6.1.11), encoded by 457396.3.peg.334.
- 2-acetamido-5-oxopentanoate + NADP+ + phosphate ⇌ N-acetyl-L-gamma-glutamyl phosphate(3-) + H+ + NADPH in the cytosol. N-acetyl-g-glutamyl-phosphate reductase (EC 1.2.1.38), encoded by 457396.3.peg.338.
- Acetyl-CoA + L-glutamate(1-) → N-acetyl-L-glutamate(2-) + CoA + H+ in the cytosol. N-acetylglutamate synthase (EC 2.3.1.1), encoded by 457396.3.peg.336.
- N-acetyl-L-glutamate(2-) + ATP → N-acetyl-L-gamma-glutamyl phosphate(3-) + ADP in the cytosol. acetylglutamate kinase (EC 2.7.2.8), encoded by 457396.3.peg.335.
- ATP + L-glutamate(1-) → ADP + L-Glutamate 5-phosphate in the cytosol. glutamate 5-kinase (EC 2.7.2.11), encoded by 457396.3.peg.3039.
- L-Glutamate 5-phosphate + H+ + NADPH ⇌ L-Glutamate 5-semialdehyde + NADP+ + phosphate in the cytosol. Glutamate-5-semialdehyde dehydrogenase, reversible (EC 1.2.1.41), encoded by 457396.3.peg.3040.
- L-Glutamate 5-semialdehyde → 1-Pyrroline-5-carboxylate + H2O + H+ in the cytosol. L-glutamate 5-semialdehyde dehydratase (spontaneous) (EC 2.4.1.38), no gene assigned.
- NADP+ + L-proline ⇌ 1-Pyrroline-5-carboxylate + 2 H+ + NADPH in the cytosol. L-ProlineNADP+ 5-oxidoreductase (EC 1.5.1.2), encoded by 457396.3.peg.3359.
- S-Adenosyl-L-methionine + H+ ⇌ S-Adenosylmethioninamine + CO2 in the cytosol. Adenosylmethionine decarboxylase (EC 4.1.1.50), encoded by 0000000.0.peg.733.
- S-Adenosylmethioninamine + Putrescine → 5-Methylthioadenosine + H+ + Spermidine in the cytosol. spermidine synthase (EC 2.5.1.16), encoded by 0000000.0.peg.732.
- 5-Methylthioadenosine + H2O → 5-Methylthio-D-ribose + Adenine in the cytosol. methylthioadenosine nucleosidase (EC 3.2.2.16), encoded by (0000000.0.peg.1159 and 0000000.0.peg.1160) or (0000000.0.peg.1159 and 0000000.0.peg.1160) or 0000000.0.peg.3452.
- N(omega)-(L-Arginino)succinate ⇌ L-argininium(1+) + Fumarate in the cytosol. argininosuccinate lyase (EC 4.3.2.1), encoded by 457396.3.peg.1584 or 457396.3.peg.339.
- L-argininium(1+) + H+ → agmatinium(2+) + CO2 in the cytosol. arginine decarboxylase (EC 4.1.1.19), encoded by 0000000.0.peg.1041 or 0000000.0.peg.888.
- ATP + CO2 + Ammonium → ADP + Carbamoyl phosphate + 2 H+ in the cytosol. Carbamate kinase, encoded by 0000000.0.peg.674.
- N(2)-acetyl-L-ornithine + Carbamoyl phosphate → N-Acetyl-L-citrulline + phosphate in the cytosol. N-acetylornithine carbamoyltransferase (EC 2.1.3.9), encoded by 457396.3.peg.333 or 457396.3.peg.673.
- Carbamoyl phosphate + Ornithine ⇌ L-citrulline + H+ + phosphate in the cytosol. ornithine carbamoyltransferase (EC 2.1.3.3), encoded by 0000000.0.peg.333 or 0000000.0.peg.673.
- 2 ATP + L-glutamine + H2O + Bicarbonate → 2 ADP + Carbamoyl phosphate + L-glutamate(1-) + 2 H+ + phosphate in the cytosol. carbamoyl-phosphate synthase (glutamine-hydrolysing) (EC 6.3.5.5), encoded by 457396.3.peg.3055 and 457396.3.peg.3056.
- 2-Oxoglutarate + erythro-4-hydroxy-L-glutamate(1-) → 4-hydroxy-2-oxoglutarate(2-) + L-glutamate(1-) in the cytosol. L-erythro-4-Hydroxyglutamate:2-oxoglutarate aminotransferase (EC 2.6.1.1), encoded by 0000000.0.peg.1290 or 0000000.0.peg.1946 or 0000000.0.peg.2348 or 0000000.0.peg.879.
- H+ + Ornithine → CO2 + Putrescine in the cytosol. Ornithine Decarboxylase (EC 4.1.1.17), encoded by 0000000.0.peg.1041.
- NAD+ + L-proline → 1-Pyrroline-5-carboxylate + 2 H+ + NADH in the cytosol. L-ProlineNAD+ 5-oxidoreductase (EC 1.5.1.2), encoded by 0000000.0.peg.3359.

Subsystem: Arginine and proline metabolism